iDC1458 (SBGlab/introduccion_a_FLYCOP): Reactions with no subsystem (part 2 of 3)
Organism: an organism or community that the file does not name
421 reactions and 328 genes.

114. Methane Transport(extracellular via diffusion) (CH4tex)
   Methane [extracellular space] <=> Methane [periplasm]

115. 5-phospho-?-D-ribosyl 1,2-cyclic phosphate phosphodiesterase (PRCPD)
   H2O + 5-phospho-?-D-ribose 1,2-cyclic phosphate => H+ + D Ribose 1 5 bisphosphate  (cytosol)
   Genes: ECW_m4453

116. L-ascorbate transport via PEP:Pyr PTS (periplasm) (ASCBptspp)
   Phosphoenolpyruvate [cytosol] + L_Ascorbate [periplasm] => Pyruvate [cytosol] + L ascorbate 6 phosphate [cytosol]
   Genes: ECW_m4557 and ECW_m4555 and ECW_m2644 and ECW_m2645 and b4194

117. L-aspartate uptake via facillitated diffusion (ASPtpp)
   L_Aspartate [periplasm] <=> L_Aspartate [cytosol]
   Genes: ECW_m1292

118. Succinate:aspartate antiporter (periplasm) (SUCASPtpp)
   L_Aspartate [periplasm] + Succinate [cytosol] <=> L_Aspartate [cytosol] + Succinate [periplasm]
   Genes: ECW_m4499 or ECW_m4483 or ECW_m0676

119. Succinate transport via diffusion in (periplasm) (SUCCt1pp)
   Succinate [periplasm] <=> Succinate [cytosol]
   Genes: ECW_m1292

120. Succinate:malate antiporter (periplasm) (SUCMALtpp)
   Succinate [cytosol] + L_Malate [periplasm] <=> Succinate [periplasm] + L_Malate [cytosol]
   Genes: ECW_m4499 or ECW_m4483 or ECW_m0676

121. L-malate transport out via proton antiport (periplasm) (MALt3pp)
   H+ [periplasm] + L_Malate [cytosol] => H+ [cytosol] + L_Malate [periplasm]

122. Malate oxidase (MOX), EC 1.1.5.4
   O2 + L_Malate => Hydrogen_peroxide + Oxaloacetate  (cytosol)

123. Iron-sulfur cluster damage (peroxide, spontaneous) (FESD1s)
   2 H+ + Hydrogen_peroxide + 2 [4Fe-4S] iron-sulfur cluster => 2 H2O + 2 Fe3+ + 2 [3Fe-4S] damaged iron-sulfur cluster  (cytosol)
   Genes: none (spontaneous)

124. Iron-sulfur cluster repair (FESR)
   Fe2+ + [3Fe-4S] damaged iron-sulfur cluster => [4Fe-4S] iron-sulfur cluster  (cytosol)
   Genes: ECW_m4573

125. Iron-sulfur cluster damage (nitrous oxide, spontaneous) (FESD2s)
   2 H+ + 2 [4Fe-4S] iron-sulfur cluster + 2 Nitric_oxide => H2O + 2 Fe3+ + 2 [3Fe-4S] damaged iron-sulfur cluster + Nitrous_oxide  (cytosol)
   Genes: none (spontaneous)

126. Lipoate synthase (LIPOS)
   H+ + NAD+ + 2 S Adenosyl L methionine + [4Fe-4S] iron-sulfur cluster + Octanoate (protein bound) => Nicotinamide adenine dinucleotide reduced + 2 5'_Deoxyadenosine + 2 Fe2+ + 2 L_Methionine + [2Fe-2S] iron-sulfur cluster + Lipoate (protein bound)  (cytosol)
   Genes: ECW_m0682

127. Biotin synthase (BTS5)
   S Adenosyl L methionine + [2Fe-2S] iron-sulfur cluster + Dethiobiotin => H+ + 5'_Deoxyadenosine + L_Methionine + Biotin + [2Fe-1S] desulfurated iron-sulfur cluster  (cytosol)
   Genes: ECW_m0830

128. ISC [2Fe-2S] regeneration (I2FE2SR)
   [2Fe-1S] desulfurated iron-sulfur cluster + IscS with bound sulfur + IscU scaffold protein => 4 H+ + IscU with bound [2Fe-2S] cluster + IscS sulfur acceptor protein  (cytosol)
   Genes: ECW_m2755 and ECW_m2756

129. ISC Cysteine desulfuration (ICYSDS)
   L_Cysteine + IscS sulfur acceptor protein => L_Alanine + IscS with bound sulfur  (cytosol)
   Genes: ECW_m2756

130. L-alanine export via facilited diffusion (ALAtpp)
   L_Alanine [cytosol] => L_Alanine [periplasm]
   Genes: ECW_m2867

131. 8-amino-7-oxononanoate synthase (AOXSr2), EC 2.3.1.47
   L_Alanine + Pimeloyl-[acyl-carrier protein] => acyl carrier protein + CO2 + 8 Amino 7 oxononanoate  (cytosol)
   Genes: ECW_m0831

132. ISC [2Fe-2S] Synthesis (I2FE2SS)
   FADH2 + 2 Fe2+ + 2 IscS with bound sulfur + IscU scaffold protein => 6 H+ + FAD + IscU with bound [2Fe-2S] cluster + 2 IscS sulfur acceptor protein  (cytosol)
   Genes: ECW_m2756 and ECW_m2755

133. ISC [2Fe-2S] Synthesis II (I2FE2SS2)
   FADH2 + 2 Fe2+ + 2 IscS with bound sulfur + IscU with bound [2Fe-2S] cluster => 6 H+ + FAD + 2 IscS sulfur acceptor protein + IscU with two bound [2Fe-2S] clusters  (cytosol)
   Genes: ECW_m2756 and ECW_m2755

134. ISC [4Fe-4S] Reduction (I4FE4SR)
   2 H+ + FADH2 + IscU with two bound [2Fe-2S] clusters => FAD + IscU with bound [4Fe-4S] cluster  (cytosol)
   Genes: ECW_m2755

135. ISC [4Fe-4S] Transfer (I4FE4ST)
   4 H+ + IscU with bound [4Fe-4S] cluster => [4Fe-4S] iron-sulfur cluster + IscU scaffold protein  (cytosol)
   Genes: ECW_m2755 and ECW_m2754

136. ISC [2Fe-2S] Transfer (I2FE2ST)
   4 H+ + IscU with bound [2Fe-2S] cluster => [2Fe-2S] iron-sulfur cluster + IscU scaffold protein  (cytosol)
   Genes: ECW_m2755 and ECW_m2754

137. MoaD sulfuration (nadh, assumed) (MOADSUx)
   Nicotinamide adenine dinucleotide reduced + IscS with bound sulfur + MoaD Protein with bound AMP => AMP + NAD+ + IscS sulfur acceptor protein + MoaD Protein with thiocarboxylate  (cytosol)
   Genes: ECW_m0840 and ECW_m2756

138. Molybdopterin synthase (MPTS)
   Cu2+ + Cyclic pyranopterin monophosphate + 2 MoaD Protein with thiocarboxylate => 5 H+ + Molybdopterin + 2 MoaD Protein with carboxylate  (cytosol)
   Genes: ECW_m0841 and ECW_m0840

139. Molybdopterin synthase sulfurylase (MPTSS)
   H+ + ATP + MoaD Protein with carboxylate => Diphosphate + MoaD Protein with bound AMP  (cytosol)
   Genes: ECW_m0884

140. Molybdopterin adenylyltransferase (MPTAT), EC 2.7.7.75
   H+ + ATP + Molybdopterin => Diphosphate + Adenylated molybdopterin  (cytosol)
   Genes: ECW_m0010

141. Bis-molybdenum cofactor synthase (BMOCOS)
   Adenylated molybdopterin + Molybdenum cofactor => AMP + Cu2+ + Bis-molybdenum cofactor  (cytosol)
   Genes: ECW_m0885

142. Bis-molybdopterin guanine dinucleotide synthase (single GDP) (BMOGDS1)
   H+ + GTP + Bis-molybdenum cofactor => Diphosphate + Bis-molybdopterin mono-guanine dinucleotide  (cytosol)
   Genes: ECW_m4157 or (ECW_m4157 and ECW_m4156)

143. Bis-molybdopterin guanine dinucleotide synthase (BMOGDS2)
   H+ + GTP + Bis-molybdopterin mono-guanine dinucleotide => Diphosphate + Bis-molybdopterin guanine dinucleotide  (cytosol)
   Genes: (ECW_m4157 and ECW_m4156) or ECW_m4157

144. Tungsten bispterin cofactor synthase (BWCOS)
   Adenylated molybdopterin + Tungsten binding cofactor => AMP + Cu2+ + Tungsten bispterin cofactor  (cytosol)
   Genes: ECW_m0885

145. Tungsten bispterin guanine dinucleotide synthase (single GDP) (BWCOGDS1)
   H+ + GTP + Tungsten bispterin cofactor => Diphosphate + Tungsten bispterin cofactor mono-guanine dinucleotide  (cytosol)
   Genes: (ECW_m4157 and ECW_m4156) or ECW_m4157

146. Tungsten bispterin guanine dinucleotide synthase (BWCOGDS2)
   H+ + GTP + Tungsten bispterin cofactor mono-guanine dinucleotide => Diphosphate + Tungsten bispterin cofactor guanine dinucleotide  (cytosol)
   Genes: (ECW_m4157 and ECW_m4156) or ECW_m4157

147. Molybdenum cofactor synthase (MOCOS)
   2 H+ + Molybdate + Adenylated molybdopterin => H2O + AMP + Cu2+ + Molybdenum cofactor  (cytosol)
   Genes: ECW_m0885

148. Molybdopterin cytidine dinucleotide synthase (MOCDS)
   H+ + CTP + Molybdenum cofactor => Diphosphate + Molybdopterin cytosine dinucleotide  (cytosol)
   Genes: ECW_m3130

149. Molybdopterin guanine dinucleotide synthase (MOGDS)
   H+ + GTP + Molybdenum cofactor => Diphosphate + Molybdopterin guanine dinucleotide  (cytosol)
   Genes: (ECW_m4157 and ECW_m4156) or ECW_m4157

150. Tungsten pterin cofactor synthase (WCOS)
   2 H+ + Adenylated molybdopterin + tungstate => H2O + AMP + Cu2+ + Tungsten binding cofactor  (cytosol)
   Genes: ECW_m0885

151. Thiazole phosphate synthesis (THZPSN3)
   H+ + Nicotinamide adenine dinucleotide phosphate reduced + ATP + Dehydroglycine + 1 deoxy D xylulose 5 phosphate + IscS with bound sulfur => NADP+ + 2 H2O + AMP + Diphosphate + CO2 + 4 Methyl 5 2 phosphoethyl thiazole + IscS sulfur acceptor protein  (cytosol)
   Genes: ECW_m0492 and ECW_m4347 and ECW_m2756 and ECW_m4350 and ECW_m4349

152. SUF [2Fe-2S] regeneration (S2FE2SR)
   H2O + ATP + [2Fe-1S] desulfurated iron-sulfur cluster + SufSE with bound sulfur + SufBCD scaffold complex => 5 H+ + ADP + Phosphate + SufBCD with bound [2Fe-2S] cluster + SufSE sulfur acceptor complex  (cytosol)
   Genes: ECW_m1847 and ECW_m1846 and ECW_m1849 and ECW_m1848 and ECW_m1850

153. SUF [2Fe-2S] Synthesis II (S2FE2SS2)
   H2O + ATP + FADH2 + 2 Fe2+ + 2 SufSE with bound sulfur + SufBCD with bound [2Fe-2S] cluster => 7 H+ + ADP + Phosphate + FAD + 2 SufSE sulfur acceptor complex + SufBCD with two bound [2Fe-2S] clusters  (cytosol)
   Genes: ECW_m1847 and ECW_m1850 and ECW_m1848 and ECW_m1849 and ECW_m1846

154. SUF [4Fe-4S] Reduction (S4FE4SR)
   2 H+ + FADH2 + SufBCD with two bound [2Fe-2S] clusters => FAD + SufBCD with bound [4Fe-4S] cluster  (cytosol)
   Genes: ECW_m1849 and ECW_m1848 and ECW_m1850

155. SUF [4Fe-4S] Transfer (S4FE4ST)
   4 H+ + SufBCD with bound [4Fe-4S] cluster => [4Fe-4S] iron-sulfur cluster + SufBCD scaffold complex  (cytosol)
   Genes: ECW_m1849 and ECW_m1848 and ECW_m1851 and ECW_m1850

156. SUF [2Fe-2S] Synthesis (S2FE2SS)
   H2O + ATP + FADH2 + 2 Fe2+ + 2 SufSE with bound sulfur + SufBCD scaffold complex => 7 H+ + ADP + Phosphate + FAD + SufBCD with bound [2Fe-2S] cluster + 2 SufSE sulfur acceptor complex  (cytosol)
   Genes: ECW_m1847 and ECW_m1850 and ECW_m1848 and ECW_m1849 and ECW_m1846

157. SUF [2Fe-2S] Transfer (S2FE2ST)
   4 H+ + SufBCD with bound [2Fe-2S] cluster => [2Fe-2S] iron-sulfur cluster + SufBCD scaffold complex  (cytosol)
   Genes: ECW_m1849 and ECW_m1848 and ECW_m1851 and ECW_m1850

158. SUF Cysteine desulfuration (SCYSDS)
   L_Cysteine + SufSE sulfur acceptor complex => L_Alanine + SufSE with bound sulfur  (cytosol)
   Genes: ECW_m1847 and ECW_m1846

159. L-methionine tranport out via proton antiport (periplasm) (METt3pp)
   H+ [periplasm] + L_Methionine [cytosol] => H+ [cytosol] + L_Methionine [periplasm]
   Genes: ECW_m1967 or ECW_m4502

160. Glutathione peridoxase (GTHPi), EC 1.11.1.9
   2 Reduced_glutathione + Hydrogen_peroxide => 2 H2O + Oxidized_glutathione  (cytosol)
   Genes: ECW_m1879

161. NADH peroxidase (NADHPO), EC 1.11.1.1
   H+ + Nicotinamide adenine dinucleotide reduced + Hydrogen_peroxide => 2 H2O + NAD+  (cytosol)
   Genes: ECW_m0662 and ECW_m0661

162. Succinate:D-tartrate antiporter (periplasm) (SUCTARTtpp)
   Succinate [cytosol] + D-tartrate [periplasm] <=> Succinate [periplasm] + D-tartrate [cytosol]
   Genes: ECW_m4483

163. D(-)-tartrate dehydratase (DTARTD), EC 4.2.1.81
   D-tartrate => H2O + Oxaloacetate  (cytosol)
   Genes: ECW_m4482

164. Biotin transport via diffusion (extracellular to periplasm) (BTNtex)
   Biotin [extracellular space] <=> Biotin [periplasm]
   Genes: ECW_m2416 or ECW_m1509 or ECW_m0355 or ECW_m1039

165. Biotin transport via proton symport (periplasm) (BTNt2ipp)
   H+ [periplasm] + Biotin [periplasm] => H+ [cytosol] + Biotin [cytosol]

166. CDP phosphohydrolase (CDPPH), EC 3.6.1.5, 3.6.1.6
   H2O + CDP => H+ + Phosphate + CMP  (cytosol)
   Genes: ECW_m3893

167. Cellobiose transport via PEPPyr PTS (CELBpts)
   Phosphoenolpyruvate [cytosol] + Cellobiose [extracellular space] => Pyruvate [cytosol] + 6-Phospho-beta-D-glucosyl-(1,4)-D-glucose [cytosol]
   Genes: (ECW_m2914 and ECW_m2645 and ECW_m2644) or (ECW_m2645 and (ECW_m1907 and ECW_m1906 and ECW_m1905) and ECW_m2644)

168. 6-phospho-beta-glucosidase (BGLA1)
   H2O + 6-Phospho-beta-D-glucosyl-(1,4)-D-glucose => D Glucose 6 phosphate + D_Glucose  (cytosol)
   Genes: ECW_m1903 or ECW_m2915 or ECW_m4020

169. Choline transport via proton antiport (periplasm) (CHLt3pp)
   H+ [periplasm] + Choline [cytosol] => H+ [cytosol] + Choline [periplasm]
   Genes: ECW_m2111

170. Cholate transport via proton antiport (CHOLATEtpp)
   H+ [periplasm] + Cholate c [cytosol] => H+ [cytosol] + Cholate c [periplasm]
   Genes: ECW_m4696

171. Choline dehydrogenase (CHOLD), EC 1.1.1, 1.1.1.1
   NAD+ + Choline => H+ + Nicotinamide adenine dinucleotide reduced + Betaine_aldehyde  (cytosol)
   Genes: ECW_m0385

172. 7-?-hydroxysteroid dehydrogenase (CHOLID)
   NAD+ + Cholate c => H+ + Nicotinamide adenine dinucleotide reduced + 3?,12?-dihydroxy-7-oxo-5?-cholan-24-oate  (cytosol)
   Genes: ECW_m1785

173. Chitobiose transport via diffusion (extracellular to periplasm) (CHTBStex)
   N,N'-diacetylchitobiose [extracellular space] <=> N,N'-diacetylchitobiose [periplasm]
   Genes: ECW_m2416 or ECW_m1039 or ECW_m1509 or ECW_m0355 or ECW_m0733

174. Chitobiose transport via PEP:Pyr PTS (periplasm) (CHTBSptspp)
   Phosphoenolpyruvate [cytosol] + N,N'-diacetylchitobiose [periplasm] => Pyruvate [cytosol] + Diacetylchitobiose-6-phosphate [cytosol]
   Genes: (ECW_m1907 and ECW_m1906 and ECW_m1905) and ECW_m2644 and ECW_m2645

175. Chito-oligosaccharide mono-deacetylase (DC6PDA)
   H2O + Diacetylchitobiose-6-phosphate => Acetate + N-monoacetylchitobiose 6'-phosphate  (cytosol)
   Genes: ECW_m1902

176. Monoacetylchitobiose-6-phosphate hydrolase (MC6PH)
   H2O + N-monoacetylchitobiose 6'-phosphate => N Acetyl D glucosamine 6 phosphate + D-Glucosamine  (cytosol)
   Genes: ECW_m1903

177. Cold lipid A transport via ABC system (periplasm to extracellular) (CLIPAabctex)
   H2O [cytosol] + ATP [cytosol] + cold adapted KDO 2 lipid A [periplasm] => H+ [cytosol] + ADP [cytosol] + Phosphate [cytosol] + cold adapted KDO 2 lipid A [extracellular space]
   Genes: ECW_m4622 and ECW_m4621 and ECW_m3471 and ECW_m3473 and ECW_m3472 and ECW_m0054 and ECW_m0695

178. Chloride ion transport in via diffusion (periplasm) (CLtipp)
   Chloride [periplasm] => Chloride [cytosol]
   Genes: ECW_m1757

179. Core oligosaccharide lipid A transport via ABC system (periplasm) (COLIPAabcpp)
   H2O [cytosol] + ATP [cytosol] + Core oligosaccharide lipid A [cytosol] => H+ [cytosol] + ADP [cytosol] + Phosphate [cytosol] + core oligosaccharide lipid A with abundances [periplasm]
   Genes: ECW_m1024

180. Core oligosaccharide lipid A transport via ABC system (periplasm to extracellular) (COLIPAabctex)
   H2O [cytosol] + ATP [cytosol] + core oligosaccharide lipid A with abundances [periplasm] => H+ [cytosol] + ADP [cytosol] + Phosphate [cytosol] + core oligosaccharide lipid A with abundances [extracellular space]
   Genes: ECW_m0695 and ECW_m3472 and ECW_m4622 and ECW_m3473 and ECW_m3471 and ECW_m0054 and ECW_m4621

181. Lipid A core kinase (periplasm) (COLIPAKpp)
   core oligosaccharide lipid A with abundances + Undecaprenyl_diphosphate => Core oligosaccharide lipid A diphosphate + Undecaprenyl_phosphate  (periplasm)
   Genes: ECW_m2376

182. Core oligosaccharide lipid A diphosphate transport via ABC system (periplasm to extracellular) (COLIPAPabctex)
   H2O [cytosol] + ATP [cytosol] + Core oligosaccharide lipid A diphosphate [periplasm] => H+ [cytosol] + ADP [cytosol] + Phosphate [cytosol] + Core oligosaccharide lipid A diphosphate [extracellular space]
   Genes: ECW_m4622 and ECW_m4621 and ECW_m3471 and ECW_m3473 and ECW_m3472 and ECW_m0054 and ECW_m0695

183. O16 anitgen (x4) ligase (periplasm) (O16A4Lpp)
   core oligosaccharide lipid A with abundances + (O16 antigen)x4 undecaprenyl diphosphate => H+ + Undecaprenyl_diphosphate + (O16 antigen)x4 core oligosaccharide lipid A  (periplasm)
   Genes: ECW_m3900

184. O16 antigen (x4) core oligosaccharide lipid A transport via ABC system (periplasm to extracellular) (O16A4COLIPAabctex)
   H2O [cytosol] + ATP [cytosol] + (O16 antigen)x4 core oligosaccharide lipid A [periplasm] => H+ [cytosol] + ADP [cytosol] + Phosphate [cytosol] + (O16 antigen)x4 core oligosaccharide lipid A [extracellular space]
   Genes: ECW_m4622 and ECW_m4621 and ECW_m3471 and ECW_m3473 and ECW_m3472 and ECW_m0054 and ECW_m0695

185. 6-carboxy-5,6,7,8-tetrahydropterin synthase (CPH4S), EC 4.1.2.50
   H2O + 2 Amino 4 hydroxy 6 erythro 1 2 3 trihydroxypropyl dihydropteridine triphosphate => H+ + Acetaldehyde + Inorganic_triphosphate + 6-carboxy-5,6,7,8-tetrahydropterin  (cytosol)
   Genes: ECW_m2973

186. 7-deaza-7-carboxyguanine synthase (CDGS), EC 4.3.99.3
   H+ + 6-carboxy-5,6,7,8-tetrahydropterin => Ammonium + 7-deaza-7-carboxyguanine  (cytosol)

187. 7-cyano-7-carbaguanine synthase (CCGS), EC 6.3.4.20
   ATP + Ammonium + 7-deaza-7-carboxyguanine => H+ + H2O + ADP + Phosphate + 7-cyano-7-carbaguanine  (cytosol)
   Genes: ECW_m0516

188. 7-cyano-7-deazaguanine reductase (CDGR), EC 1.7.1.13
   3 H+ + 2 Nicotinamide adenine dinucleotide phosphate reduced + 7-cyano-7-carbaguanine => 2 NADP+ + 7-aminomethyl-7-deazaguanine  (cytosol)
   Genes: ECW_m3004

189. Cyclic pyranopterin monophosphate synthase (CPMPS), EC 4.1.99.18
   H2O + GTP => Diphosphate + Cyclic pyranopterin monophosphate  (cytosol)
   Genes: ECW_m0839 and ECW_m0837

190. D-carnitine transport via diffusion (extracellular to periplasm) (CRNDtex)
   D-Carnitine [extracellular space] <=> D_Carnitine [periplasm]
   Genes: ECW_m1509 or ECW_m2416 or ECW_m0355 or ECW_m1039

191. Cesium transport via diffusion (CS1tex)
   Cesium ion [extracellular space] <=> Cesium ion [periplasm]
   Genes: ECW_m1039 or ECW_m2416 or ECW_m0355 or ECW_m1509

192. 3-cis-2-trans-enoyl-CoA isomerase (CTECOAI6), EC 5.3.3.8
   Tetradecenoyl CoA n C14 1CoA <=> trans Tetradec 2 enoyl CoA  (cytosol)
   Genes: ECW_m4146

193. 3-cis-2-trans-enoyl-CoA isomerase (CTECOAI7), EC 5.3.3.8
   Hexadecenoyl CoA n C16 1CoA <=> trans Hexadec 2 enoyl CoA  (cytosol)
   Genes: ECW_m4146

194. 3-cis-2-trans-enoyl-CoA isomerase (CTECOAI8), EC 5.3.3.8
   Octadecenoyl CoA n C18 1CoA <=> trans Octadec 2 enoyl CoA  (cytosol)
   Genes: ECW_m4146

195. NADPH-dependent curcumin reductase (CURR)
   H+ + Nicotinamide adenine dinucleotide phosphate reduced + Curcumin => NADP+ + Dihydrocurcumin  (cytosol)
   Genes: ECW_m1577

196. NADPH-dependent dihydrocurcumin reductase (DHCURR)
   H+ + Nicotinamide adenine dinucleotide phosphate reduced + Dihydrocurcumin => NADP+ + Tetrahydrocurcumin  (cytosol)
   Genes: ECW_m1577

197. Copper transport out via permease (no H+) (CUt2pp)
   Cu+ [cytosol] => Cu+ [periplasm]
   Genes: ECW_m3558 or ECW_m0537 or ECW_m1428 or ECW_m0629 or ECW_m4521 or ECW_m3179 or ECW_m0864

198. Carboxy-S-adenosyl-L-methionine synthase (CXSAMS)
   S Adenosyl L methionine + Prephenate => H2O + Phenylpyruvate + Carboxy-S-adenosyl-L-methionine  (cytosol)
   Genes: ECW_m2046

199. L cystine transport via diffusion extracellular to periplasm (CYSItex)
   L Cystine C6H12N2O4S2 [extracellular space] <=> L Cystine C6H12N2O4S2 [periplasm]
   Genes: ECW_m1039 or ECW_m0355 or ECW_m1509 or ECW_m2416

200. Cystine efflux transport (CYSItpp)
   L Cystine C6H12N2O4S2 [cytosol] => L Cystine C6H12N2O4S2 [periplasm]
   Genes: ECW_m4300

201. Cytidine transport in via proton symport (periplasm) (CYTDt2pp_copy1)
   H+ [periplasm] + Cytidine [periplasm] => H+ [cytosol] + Cytidine [cytosol]
   Genes: ECW_m2625 or ECW_m3222

202. ATP:cytidine 5'-phosphotransferase (CYTDK1), EC 2.7.1.213, 2.7.1.48
   ATP + Cytidine => H+ + ADP + CMP  (cytosol)
   Genes: ECW_m2225

203. Diguanylate cyclase (DGUNC)
   2 GTP => 2 Diphosphate + Cyclic diguanosine monophosphate  (cytosol)
   Genes: ECW_m1439 or ECW_m1962 or ECW_m1671 or ECW_m1135 or ECW_m1618

204. 3,5-cyclic-nucleotide phosphodiesterase (CDGUNPD)
   H2O + Cyclic diguanosine monophosphate => H+ + 5-Phosphoguanylyl(3->5)guanosine  (cytosol)
   Genes: ECW_m2726 or ECW_m1617 or ECW_m3788 or ECW_m1380 or ECW_m0390

205. Linear diguanylate phosphodiesterase (LDGUNPD)
   H2O + 5-Phosphoguanylyl(3->5)guanosine => H+ + 2 GMP  (cytosol)
   Genes: ECW_m1380

206. 23dhbsz3 Fe III transport via ABC system periplasm (DHBSZ3FEabcpp)
   H2O [cytosol] + ATP [cytosol] + 2-3-dihydroxybenzoylserine trimer-Fe-III [periplasm] => H+ [cytosol] + ADP [cytosol] + Phosphate [cytosol] + 2-3-dihydroxybenzoylserine trimer-Fe-III [cytosol]
   Genes: ECW_m0643 and ECW_m0644 and ECW_m0645 and ECW_m0647

207. Fe(III)-(2,3-dihydroxybenzoylserine)3 reductase via NADPH (FE3DHBZS3R)
   Nicotinamide adenine dinucleotide phosphate reduced + 2 2-3-dihydroxybenzoylserine trimer-Fe-III => 3 H+ + NADP+ + 2 Fe2+ + 2 2-3-dihydroxybenzoylserine trimer  (cytosol)
   Genes: ECW_m3337

208. 1,4-dihydroxy-2-napthoyl-CoA synthase (DHNCOAS)
   H+ + O Succinylbenzoyl CoA => H2O + 1,4-dihydroxy-2-napthoyl-CoA  (cytosol)
   Genes: ECW_m2454

209. 1,4-dihydroxy-2-napthoyl-CoA thioesterase (DHNCOAT)
   H2O + 1,4-dihydroxy-2-napthoyl-CoA => H+ + Coenzyme_A + 1 4 Dihydroxy 2 naphthoate  (cytosol)
   Genes: ECW_m1854

210. Dihydroneopterin epimerase (DHNPTE)
   Dihydroneopterin <=> Dihydromonapterin  (cytosol)
   Genes: ECW_m3325

211. Dihydromonapterin reductase (DHMPTR)
   H+ + Nicotinamide adenine dinucleotide phosphate reduced + Dihydromonapterin => NADP+ + Tetrahydromonapterin  (cytosol)
   Genes: ECW_m1771

212. 2,3-dihydroxypropane 1-sulfonate transport via diffusion (DHPStex)
   2,3-Dihydroxypropane-1-sulfonate [extracellular space] <=> 2,3-Dihydroxypropane-1-sulfonate [periplasm]
   Genes: ECW_m4179

213. 4,5-dihydroxy-2,3-pentanedione cyclization (spontaneous) (DHPTDCs2)
   4 5 dihydroxy 2 3 pentanedione => (2R,4S)-2-methyl-2,4-dihydroxydihydrofuran-3-one  (cytosol)
   Genes: none (spontaneous)

214. (2R,4S)-2-methyl-2,3,3,4-tetrahydroxytetrahydrofuran synthesis (spontaneous) (MTHTHFSs)
   H2O + (2R,4S)-2-methyl-2,4-dihydroxydihydrofuran-3-one => (2R,4S)-2-methyl-2,3,3,4-tetrahydroxytetrahydrofuran  (cytosol)
   Genes: none (spontaneous)

215. Dihydropteridine reductase (DHPTDNR), EC 1.5.1.34
   3 H+ + Nicotinamide adenine dinucleotide phosphate reduced + 6,7-Dihydropteridine => NADP+ + 5,6,7,8-tetrahydropteridine  (cytosol)
   Genes: ECW_m0630

216. Dihydropteridine reductase (NADH) (DHPTDNRN), EC 1.5.1.34
   3 H+ + Nicotinamide adenine dinucleotide reduced + 6,7-Dihydropteridine => NAD+ + 5,6,7,8-tetrahydropteridine  (cytosol)
   Genes: ECW_m0630

217. Dimethyl sulfoxide transport via diffusion (periplasm) (DMSOtpp)
   Dimethyl_sulfoxide [periplasm] <=> Dimethyl_sulfoxide [cytosol]
   Genes: none (spontaneous)

218. D-serine transport via diffusion (extracellular to periplasm) (DSERtex)
   D_Serine [extracellular space] <=> D_Serine [periplasm]
   Genes: ECW_m0355 or ECW_m1039 or ECW_m1509 or ECW_m2416

219. Dihydrouracil dehydrogenase (NAD) (DURADx), EC 1.3.1.1
   NAD+ + 5,6-dihydrouracil <=> H+ + Nicotinamide adenine dinucleotide reduced + Uracil  (cytosol)
   Genes: ECW_m2348 and ECW_m2347

220. Pyrimidine oxygenase (PYROX)
   H+ + Nicotinamide adenine dinucleotide reduced + O2 + Uracil => NAD+ + Ureidoacrylate peracid  (cytosol)
   Genes: ECW_m1117 and ECW_m1122

221. Peroxyureidoacrylate hydrolase (URACPAH), EC 3.5.1.110
   H2O + Ureidoacrylate peracid => H+ + Carbamate + Peroxyaminoacrylate  (cytosol)
   Genes: ECW_m1121

222. Carbamate deaminase (CBMD), EC 4.2.1.104, 3.5.1.110
   2 H+ + Carbamate => Ammonium + CO2  (cytosol)
   Genes: none (spontaneous)

223. Peroxyaminoacrylate reductase (POAACR)
   Nicotinamide adenine dinucleotide reduced + Peroxyaminoacrylate => H2O + NAD+ + 3-Aminoacrylate  (cytosol)
   Genes: ECW_m1120

224. 3-aminoacrylate hydrolase (3AMACHYD), EC 3.5.1.-
   H+ + H2O + 3-Aminoacrylate => Ammonium + Malonate semialdehyde  (cytosol)
   Genes: ECW_m1119

225. Malonic semialdehyde reductase (MSAR), EC 1.1.1.-, 1.1.1.298
   H+ + Nicotinamide adenine dinucleotide phosphate reduced + Malonate semialdehyde => NADP+ + 3-Hydroxypropanoate  (cytosol)
   Genes: ECW_m1118 or ECW_m1675

226. Uracil export via facillitated diffusion (periplasm) (URAtpp)
   Uracil [cytosol] => Uracil [periplasm]

227. YUMP synthetase (YUMPS)
   alpha D Ribose 5 phosphate + Uracil <=> H2O + Pseudouridine 5 phosphate C9H11N2O9P  (cytosol)
   Genes: ECW_m2366

228. D-xylonate transport via diffusion (extracellular) (DXYLONtex)
   D-Xylonate [extracellular space] <=> D-Xylonate [periplasm]
   Genes: ECW_m1509 or ECW_m1039 or ECW_m2416

229. D-xylonate reversible tranposrt (periplasm) (DXYLONtpp)
   D-Xylonate [periplasm] <=> D-Xylonate [cytosol]

230. Enterobacterial common antigen (x4) core oligosaccharide lipid A transport via ABC system (periplasm to extracellular) (ECA4COLIPAabctex)
   H2O [cytosol] + ATP [cytosol] + enterobacterial common antigen x4 core oligosaccharide lipid A [periplasm] => H+ [cytosol] + ADP [cytosol] + Phosphate [cytosol] + enterobacterial common antigen x4 core oligosaccharide lipid A [extracellular space]
   Genes: ECW_m4622 and ECW_m4621 and ECW_m3471 and ECW_m3473 and ECW_m3472 and ECW_m0054 and ECW_m0695

231. Endotoxin Synthesis (myristoyl transferase) (EDTXS2), EC 2.3.1.243
   Myristoyl ACP n C14 0ACP + KDO 2 lipid IV A with laurate => acyl carrier protein + KDO(2)-lipid (A)  (cytosol)
   Genes: ECW_m2030

232. Heptosyltransferase I (LPS core synthesis) (HEPT1), EC 2.4
   ADP L glycero D manno heptose + KDO(2)-lipid (A) => H+ + ADP + Heptosyl-kdo2-lipidA  (cytosol)
   Genes: ECW_m3899

233. Heptosyltransferase II (LPS core synthesis) (HEPT2), EC 2
   ADP L glycero D manno heptose + Heptosyl-kdo2-lipidA => H+ + ADP + Heptosyl-heptosyl-kdo2-lipidA  (cytosol)
   Genes: ECW_m3898

234. LPS heptose kinase I (LPS core synthesis) (HEPK1)
   ATP + Heptosyl-heptosyl-kdo2-lipidA => H+ + ADP + Phospho-heptosyl-heptosyl-kdo2-lipidA  (cytosol)
   Genes: ECW_m3906

235. Heptosyltransferase III (LPS core synthesis) (HEPT3)
   ADP L glycero D manno heptose + Phospho-heptosyl-heptosyl-kdo2-lipidA => H+ + ADP + Heptosyl-phospho-heptosyl-heptosyl-kdo2-lipidA  (cytosol)
   Genes: ECW_m3908

236. LPS heptose kinase II (LPS core synthesis) (HEPK2)
   ATP + Heptosyl-phospho-heptosyl-heptosyl-kdo2-lipidA => H+ + ADP + Phospho-heptosyl-phospho-heptosyl-heptosyl-kdo2-lipidA  (cytosol)
   Genes: ECW_m3903

237. Lipid A transport via ABC system (periplasm) (LIPAabcpp)
   H2O [cytosol] + ATP [cytosol] + KDO(2)-lipid (A) [cytosol] => H+ [cytosol] + ADP [cytosol] + Phosphate [cytosol] + KDO 2 lipid A [periplasm]
   Genes: ECW_m1024

238. Lipid A transport via ABC system (periplasm to extracellular) (LIPAabctex)
   H2O [cytosol] + ATP [cytosol] + KDO 2 lipid A [periplasm] => H+ [cytosol] + ADP [cytosol] + Phosphate [cytosol] + KDO 2 lipid A [extracellular space]
   Genes: ECW_m4622 and ECW_m4621 and ECW_m3471 and ECW_m3473 and ECW_m3472 and ECW_m0054 and ECW_m0695

239. Phosphoethanolamine lipid A transport via ABC system (periplasm to extracellular) (ENLIPAabctex)
   H2O [cytosol] + ATP [cytosol] + phosphoethanolamine KDO 2 lipid A [periplasm] => H+ [cytosol] + ADP [cytosol] + Phosphate [cytosol] + phosphoethanolamine KDO 2 lipid A [extracellular space]
   Genes: ECW_m4622 and ECW_m4621 and ECW_m3471 and ECW_m3473 and ECW_m3472 and ECW_m0054 and ECW_m0695

240. Ethanol reversible transport via diffusion (periplasm) (ETOHtrpp)
   Ethanol [periplasm] => Ethanol [cytosol]
   Genes: spontaneous Closed in the default model.

241. D-fructose 1-phosphate phosphatase (F1PP)
   H2O + D Fructose 1 phosphate => Phosphate + D_Fructose  (cytosol)
   Genes: ECW_m2889 or ECW_m2482 or ECW_m0880 or ECW_m3996

242. FAD transporter, periplasm (FADt)
   FAD [cytosol] => FAD [periplasm]
   Genes: ECW_m2157

243. FAD transport, outer membrane (FADtex)
   FAD [periplasm] <=> FAD [extracellular space]
   Genes: ECW_m0355 or ECW_m2416 or ECW_m1509 or ECW_m1039

244. Dicitrate Fe(III) binding (spontaneous) (FE3DCITexs)
   Fe3+ + 2 Citrate => Fe III dicitrate  (extracellular space)
   Genes: none (spontaneous)

245. Ferric-dicitrate transport via ton system (extracellular) (FE3DCITtonex)
   H+ [periplasm] + Fe III dicitrate [extracellular space] => H+ [cytosol] + Fe(III)dicitrate [periplasm]
   Genes: (ECW_m1344 and ECW_m3277 and ECW_m3278) and b4291

246. Ferric-dicitrate reductase via nadph (FE3DCITR5)
   Nicotinamide adenine dinucleotide phosphate reduced + 2 Fe(III)dicitrate => H+ + NADP+ + 4 Citrate + 2 Fe2+  (cytosol)
   Genes: ECW_m3337

247. Citrate transport out via proton antiport (periplasm) (CITt3pp)
   H+ [periplasm] + Citrate [cytosol] => H+ [cytosol] + Citrate [periplasm]

248. Enterochelin Esterase (Fe containing) (FEENTERES)
   H2O + Fe_enterobactin => 2-3-dihydroxybenzoylserine trimer-Fe-III  (cytosol)
   Genes: ECW_m0639

249. Fe-enterobactin reduction via nadph (FEENTERR4)
   Nicotinamide adenine dinucleotide phosphate reduced + 2 Fe_enterobactin => H+ + NADP+ + 2 Fe2+ + 2 Enterochelin  (cytosol)
   Genes: ECW_m3337

250. FMN transporter, periplasm (FMNt)
   FMN [cytosol] => FMN C17H19N4O9P [periplasm]
   Genes: ECW_m2157

251. Acid phosphatase (FMN) (ACP1p)
   H2O + FMN C17H19N4O9P => Phosphate + Riboflavin C17H20N4O6  (periplasm)
   Genes: ECW_m0453

252. FMN transport, outer membrane (FMNtex)
   FMN C17H19N4O9P [periplasm] <=> FMN C17H19N4O9P [extracellular space]
   Genes: ECW_m1039 or ECW_m0355 or ECW_m2416 or ECW_m1509

253. F- efflux transport (Ftpp)
   Fluoride [cytosol] => Fluoride [periplasm]
   Genes: ECW_m0679

254. Fluoride transport via diffusion (Ftex)
   Fluoride [periplasm] <=> Fluoride [extracellular space]
   Genes: ECW_m0355 or ECW_m1039 or ECW_m2416 or ECW_m1509

255. Fumarate transport via diffusion in (periplasm) (FUMt1pp)
   Fumarate [periplasm] <=> Fumarate [cytosol]
   Genes: ECW_m1292

256. Fumarate dependent DHORD (DHORDfum), EC 1.3.98.1
   Fumarate + S Dihydroorotate => Succinate + Orotate  (cytosol)

257. Glucose-1-phosphatase (G1PP), EC 3.1.3.10
   H2O + D Glucose 1 phosphate => Phosphate + D_Glucose  (cytosol)
   Genes: ECW_m2482 or ECW_m4189 or ECW_m3996

258. Glyceraldehyde-3-phosphate phosphatase (GAPP)
   H2O + Glyceraldehyde 3 phosphate => Phosphate + D_Glyceraldehyde  (cytosol)
   Genes: ECW_m1896

259. Guanosine 3'-diphosphate 5'-triphosphate 3'-diphosphatase (GDPTPDP), EC 3.1.7.2
   H2O + Guanosine 3' diphosphate 5' triphosphate => Diphosphate + GTP  (cytosol)
   Genes: ECW_m3926

260. Gamma-hydroxybutyrate dehydrogenase (NADH) (GHBDHx), EC 1.1.1.61
   H+ + Nicotinamide adenine dinucleotide reduced + Succinic_semialdehyde <=> NAD+ + Gamma-hydroxybutyrate  (cytosol)
   Genes: ECW_m4186